One subsystem of Pantoea.dispersa_14_model (LanCong07/maize), a genome-scale metabolic model of Pantoea dispersa: 8 reactions.
The model file names no subsystems; reactions are grouped by the subsystem or pathway that their identifiers have in BiGG, VMH, KEGG or MetaCyc, so a group may be only a fragment of its pathway.

- CoA + FAD + NAD+ + Octacosanoyl-CoA + 2 H+ → Acetyl-CoA + FADH2 + Hexsanoyl-CoA + NADH in the cytosol. FAD_1, no gene assigned.
- CoA + FAD + Hexsanoyl-CoA + NAD+ + 2 H+ → Acetyl-CoA + FADH2 + NADH + Tetsanoyl-CoA in the cytosol. FAD_2, no gene assigned.
- CoA + FAD + NAD+ + Tetsanoyl-CoA + 2 H+ → Acetyl-CoA + Docosanoyl-CoA + FADH2 + NADH in the cytosol. FAD_3, no gene assigned.
- CoA + Docosanoyl-CoA + FAD + NAD+ + 2 H+ → Acetyl-CoA + 1-eicosanoyl-CoA + FADH2 + NADH in the cytosol. FAD_4, no gene assigned.
- CoA + 1-eicosanoyl-CoA + FAD + NAD+ + 2 H+ → Acetyl-CoA + FADH2 + NADH + Octadecanoyl-CoA in the cytosol. FAD_5, no gene assigned.
- CoA + FAD + NAD+ + Octadecanoyl-CoA + 2 H+ → Acetyl-CoA + FADH2 + Hexadecanoyl-CoA + NADH in the cytosol. FAD_6, no gene assigned.
- CoA + FAD + Hexadecanoyl-CoA + NAD+ + 2 H+ → Acetyl-CoA + FADH2 + NADH + Tetradecanoyl-CoA (n-C14:0CoA) in the cytosol. FAD_7, no gene assigned.
- ATP + 7 CoA + 6 FAD + 6 H2O + 6 NAD+ + Tetradecanoate (n-C14:0) → 7 Acetyl-CoA + AMP + 6 FADH2 + 6 H+ + 6 NADH + Diphosphate in the cytosol. Fatty acid oxidation (tetradecanoate), no gene assigned.

Subsystem: Fatty Acid Metabolism